A KEGG organism pathway
Organism: Erwinia persicina (Prokaryotes > Bacteria > Enterobacteria > Erwinia)
The steps and any description are KEGG's general ones. This genome's genes are matched to them by orthology.

[Reaction sequence 1]
Step 1: Pyruvate => (S)-2-Acetolactate. (S)-2-Acetolactate + CO2 <=> 2 Pyruvate (R00226, EC 2.2.1.6). Catalysed by acetolactate synthase I/II/III large subunit: CI789_14950, CI789_17825, CI789_18605; acetolactate synthase I/III small subunit: CI789_14945; acetolactate synthase II small subunit: CI789_17820.
Step 2: (S)-2-Acetolactate <=> 3-Hydroxy-3-methyl-2-oxobutanoic acid (R05071, EC 1.1.1.86). Catalysed by ketol-acid reductoisomerase: CI789_17795.
Step 3: 3-Hydroxy-3-methyl-2-oxobutanoic acid => (R)-2,3-Dihydroxy-3-methylbutanoate. (R)-2,3-Dihydroxy-3-methylbutanoate + NADP+ <=> 3-Hydroxy-3-methyl-2-oxobutanoic acid + NADPH + H+ (R04440, EC 1.1.1.86). Catalysed by ketol-acid reductoisomerase: CI789_17795.
- Alternative to steps 2-3: (S)-2-Acetolactate => (R)-2,3-Dihydroxy-3-methylbutanoate. (R)-2,3-Dihydroxy-3-methylbutanoate + NADP+ <=> (S)-2-Acetolactate + NADPH + H+ (R04439, EC 1.1.1.86). Catalysed by ketol-acid reductoisomerase: CI789_17795.
Step 4: (R)-2,3-Dihydroxy-3-methylbutanoate => 3-Methyl-2-oxobutanoic acid. (R)-2,3-Dihydroxy-3-methylbutanoate <=> 3-Methyl-2-oxobutanoic acid + H2O (R04441, EC 4.2.1.9). Catalysed by dihydroxy-acid dehydratase: CI789_17810.
Step 5: 3-Methyl-2-oxobutanoic acid <=> L-Valine. L-Valine + 2-Oxoglutarate <=> 3-Methyl-2-oxobutanoic acid + L-Glutamate (R01214, EC 2.6.1.42). Catalysed by branched-chain amino acid aminotransferase: CI789_17815.
Step 6: New starting compound: 2-Oxobutanoate => (S)-2-Aceto-2-hydroxybutanoate. Pyruvate + 2-Oxobutanoate <=> (S)-2-Aceto-2-hydroxybutanoate + CO2 (R08648, EC 2.2.1.6). Catalysed by acetolactate synthase I/II/III large subunit: CI789_14950, CI789_17825, CI789_18605; acetolactate synthase I/III small subunit: CI789_14945; acetolactate synthase II small subunit: CI789_17820.
Step 7: (S)-2-Aceto-2-hydroxybutanoate <=> (R)-3-Hydroxy-3-methyl-2-oxopentanoate (R05069, EC 1.1.1.86). Catalysed by ketol-acid reductoisomerase: CI789_17795.
Step 8: (R)-3-Hydroxy-3-methyl-2-oxopentanoate => (R)-2,3-Dihydroxy-3-methylpentanoate. (R)-2,3-Dihydroxy-3-methylpentanoate + NADP+ <=> (R)-3-Hydroxy-3-methyl-2-oxopentanoate + NADPH + H+ (R05068, EC 1.1.1.86). Catalysed by ketol-acid reductoisomerase: CI789_17795.
Step 9: (R)-2,3-Dihydroxy-3-methylpentanoate => (S)-3-Methyl-2-oxopentanoic acid. (R)-2,3-Dihydroxy-3-methylpentanoate <=> (S)-3-Methyl-2-oxopentanoic acid + H2O (R05070, EC 4.2.1.9). Catalysed by dihydroxy-acid dehydratase: CI789_17810.
Step 10: (S)-3-Methyl-2-oxopentanoic acid <=> L-Isoleucine. L-Isoleucine + 2-Oxoglutarate <=> (S)-3-Methyl-2-oxopentanoic acid + L-Glutamate (R02199, EC 2.6.1.42). Catalysed by branched-chain amino acid aminotransferase: CI789_17815.

[Reaction sequence 2]
Step 1: L-Aspartate => 4-Phospho-L-aspartate. ATP + L-Aspartate <=> ADP + 4-Phospho-L-aspartate (R00480, EC 2.7.2.4). Catalysed by aspartate kinase: CI789_17170; bifunctional aspartokinase / homoserine dehydrogenase 1: CI789_15205; bifunctional aspartokinase / homoserine dehydrogenase 2: metL (CI789_17950).
Step 2: 4-Phospho-L-aspartate => L-Aspartate 4-semialdehyde. L-Aspartate 4-semialdehyde + Orthophosphate + NADP+ <=> 4-Phospho-L-aspartate + NADPH + H+ (R02291, EC 1.2.1.11). Catalysed by aspartate-semialdehyde dehydrogenase: CI789_05475, asd (CI789_20075).
Step 3: L-Aspartate 4-semialdehyde => (2S,4S)-4-Hydroxy-2,3,4,5-tetrahydrodipicolinate. L-Aspartate 4-semialdehyde + Pyruvate <=> (2S,4S)-4-Hydroxy-2,3,4,5-tetrahydrodipicolinate + H2O (R10147, EC 4.3.3.7). Catalysed by 4-hydroxy-tetrahydrodipicolinate synthase: CI789_01715, CI789_13950, CI789_18855.
Step 4: (2S,4S)-4-Hydroxy-2,3,4,5-tetrahydrodipicolinate => 2,3,4,5-Tetrahydrodipicolinate. 2,3,4,5-Tetrahydrodipicolinate + NAD+ + H2O <=> (2S,4S)-4-Hydroxy-2,3,4,5-tetrahydrodipicolinate + NADH + H+ (R04198, EC 1.17.1.8). Catalysed by 4-hydroxy-tetrahydrodipicolinate reductase: CI789_15085. Alternatively: 2,3,4,5-Tetrahydrodipicolinate + NADP+ + H2O <=> (2S,4S)-4-Hydroxy-2,3,4,5-tetrahydrodipicolinate + NADPH + H+ (R04199, EC 1.17.1.8). Catalysed by 4-hydroxy-tetrahydrodipicolinate reductase: CI789_15085.
Step 5: 2,3,4,5-Tetrahydrodipicolinate => N-Succinyl-2-L-amino-6-oxoheptanedioate. Succinyl-CoA + 2,3,4,5-Tetrahydrodipicolinate + H2O <=> CoA + N-Succinyl-2-L-amino-6-oxoheptanedioate (R04365, EC 2.3.1.117). Catalysed by 2,3,4,5-tetrahydropyridine-2,6-dicarboxylate N-succinyltransferase: dapD (CI789_14475).
Step 6: N-Succinyl-2-L-amino-6-oxoheptanedioate => N-Succinyl-LL-2,6-diaminoheptanedioate. N-Succinyl-LL-2,6-diaminoheptanedioate + 2-Oxoglutarate <=> N-Succinyl-2-L-amino-6-oxoheptanedioate + L-Glutamate (R04475, EC 2.6.1.17). Catalysed by acetylornithine/N-succinyldiaminopimelate aminotransferase: CI789_20315; N-succinyldiaminopimelate aminotransferase: dapC (CI789_05935).
Step 7: N-Succinyl-LL-2,6-diaminoheptanedioate => LL-2,6-Diaminoheptanedioate. N-Succinyl-LL-2,6-diaminoheptanedioate + H2O <=> Succinate + LL-2,6-Diaminoheptanedioate (R02734, EC 3.5.1.18). Catalysed by succinyl-diaminopimelate desuccinylase: CI789_01750, CI789_17045.
Step 8: LL-2,6-Diaminoheptanedioate <=> meso-2,6-Diaminoheptanedioate (R02735, EC 5.1.1.7). Catalysed by diaminopimelate epimerase: CI789_17625.
Step 9: meso-2,6-Diaminoheptanedioate => L-Lysine. meso-2,6-Diaminoheptanedioate <=> L-Lysine + CO2 (R00451, EC 4.1.1.20). Catalysed by diaminopimelate decarboxylase: CI789_00245.

[Reaction sequence 3 (genes listed for only part of it)]
Step 1: L-Aspartate => 4-Phospho-L-aspartate. Reaction R00480 (CI789_17170, CI789_15205, metL), as in step 1 of reaction sequence 2.
Step 2: 4-Phospho-L-aspartate => L-Aspartate 4-semialdehyde. Reaction R02291 (CI789_05475, asd), as in step 2 of reaction sequence 2.
Step 3: L-Aspartate 4-semialdehyde => L-Homoserine. L-Homoserine + NAD+ <=> L-Aspartate 4-semialdehyde + NADH + H+ (R01773, EC 1.1.1.3). Catalysed by bifunctional aspartokinase / homoserine dehydrogenase 1: CI789_15205; bifunctional aspartokinase / homoserine dehydrogenase 2: metL. Alternatively: L-Homoserine + NADP+ <=> L-Aspartate 4-semialdehyde + NADPH + H+ (R01775, EC 1.1.1.3). Catalysed by bifunctional aspartokinase / homoserine dehydrogenase 1: CI789_15205; bifunctional aspartokinase / homoserine dehydrogenase 2: metL.
Step 4: L-Homoserine => O-Succinyl-L-homoserine. Succinyl-CoA + L-Homoserine <=> CoA + O-Succinyl-L-homoserine (R01777, EC 2.3.1.46). Catalysed by homoserine O-succinyltransferase/O-acetyltransferase: CI789_17215.
Step 5: O-Succinyl-L-homoserine => L-Cystathionine. O-Succinyl-L-homoserine + L-Cysteine <=> L-Cystathionine + Succinate (R03260, EC 2.5.1.48). Catalysed by cystathionine gamma-synthase: CI789_17955.
Step 6: From the product of step 3: L-Homoserine => O-Phospho-L-homoserine. ATP + L-Homoserine <=> ADP + O-Phospho-L-homoserine (R01771, EC 2.7.1.39). Catalysed by homoserine kinase: CI789_15200.
Step 7: O-Phospho-L-homoserine => L-Cystathionine. Reaction R13363. No gene is listed for this step.
Step 8: L-Cystathionine => L-Homocysteine. L-Cystathionine + H2O <=> L-Homocysteine + Ammonia + Pyruvate (R01286, EC 4.4.1.13). Catalysed by cysteine-S-conjugate beta-lyase: CI789_21875; cysteine-S-conjugate beta-lyase: CI789_05760, CI789_06470, CI789_08660, CI789_22735.
Step 9: L-Homocysteine => L-Methionine. 5-Methyltetrahydrofolate + L-Homocysteine <=> Tetrahydrofolate + L-Methionine (R00946, EC 2.1.1.13). Catalysed by 5-methyltetrahydrofolate--homocysteine methyltransferase: CI789_17190. Alternatively: 5-Methyltetrahydropteroyltri-L-glutamate + L-Homocysteine <=> Tetrahydropteroyltri-L-glutamate + L-Methionine (R04405, EC 2.1.1.14). Catalysed by 5-methyltetrahydropteroyltriglutamate--homocysteine methyltransferase: CI789_05070, CI789_17540.

[Reaction sequence 4]
Step 1: 5-Phospho-alpha-D-ribose 1-diphosphate => 1-(5-Phospho-D-ribosyl)-ATP. 1-(5-Phospho-D-ribosyl)-ATP + Diphosphate <=> ATP + 5-Phospho-alpha-D-ribose 1-diphosphate (R01071, EC 2.4.2.17). Catalysed by ATP phosphoribosyltransferase: CI789_04180.
Step 2: 1-(5-Phospho-D-ribosyl)-ATP => Phosphoribosyl-AMP. 1-(5-Phospho-D-ribosyl)-ATP + H2O <=> Phosphoribosyl-AMP + Diphosphate (R04035, EC 3.6.1.31). Catalysed by phosphoribosyl-AMP cyclohydrolase / phosphoribosyl-ATP pyrophosphohydrolase: CI789_04145.
Step 3: Phosphoribosyl-AMP => 5-(5-Phospho-D-ribosylaminoformimino)-1-(5-phosphoribosyl)-imidazole-4-carboxamide. Phosphoribosyl-AMP + H2O <=> 5-(5-Phospho-D-ribosylaminoformimino)-1-(5-phosphoribosyl)-imidazole-4-carboxamide (R04037, EC 3.5.4.19). Catalysed by phosphoribosyl-AMP cyclohydrolase / phosphoribosyl-ATP pyrophosphohydrolase: CI789_04145.
Step 4: 5-(5-Phospho-D-ribosylaminoformimino)-1-(5-phosphoribosyl)-imidazole-4-carboxamide <=> N-(5'-Phospho-D-1'-ribulosylformimino)-5-amino-1-(5''-phospho-D-ribosyl)-4-imidazolecarboxamide (R04640, EC 5.3.1.16). Catalysed by phosphoribosylformimino-5-aminoimidazole carboxamide ribotide isomerase: hisA (CI789_04155).
Step 5: N-(5'-Phospho-D-1'-ribulosylformimino)-5-amino-1-(5''-phospho-D-ribosyl)-4-imidazolecarboxamide => D-erythro-1-(Imidazol-4-yl)glycerol 3-phosphate. N-(5'-Phospho-D-1'-ribulosylformimino)-5-amino-1-(5''-phospho-D-ribosyl)-4-imidazolecarboxamide + L-Glutamine <=> D-erythro-1-(Imidazol-4-yl)glycerol 3-phosphate + 1-(5'-Phosphoribosyl)-5-amino-4-imidazolecarboxamide + L-Glutamate (R04558, EC 4.3.2.10). Catalysed by imidazole glycerol-phosphate synthase subunit HisF: hisF (CI789_04150); imidazole glycerol-phosphate synthase subunit HisH: hisH (CI789_04160).
Step 6: D-erythro-1-(Imidazol-4-yl)glycerol 3-phosphate => 3-(Imidazol-4-yl)-2-oxopropyl phosphate. D-erythro-1-(Imidazol-4-yl)glycerol 3-phosphate <=> 3-(Imidazol-4-yl)-2-oxopropyl phosphate + H2O (R03457, EC 4.2.1.19). Catalysed by imidazoleglycerol-phosphate dehydratase / histidinol-phosphatase: CI789_04165.
Step 7: 3-(Imidazol-4-yl)-2-oxopropyl phosphate => L-Histidinol phosphate. L-Histidinol phosphate + 2-Oxoglutarate <=> 3-(Imidazol-4-yl)-2-oxopropyl phosphate + L-Glutamate (R03243, EC 2.6.1.9). Catalysed by histidinol-phosphate aminotransferase: CI789_04170.
Step 8: L-Histidinol phosphate => L-Histidinol. L-Histidinol phosphate + H2O <=> L-Histidinol + Orthophosphate (R03013, EC 3.1.3.15). Catalysed by imidazoleglycerol-phosphate dehydratase / histidinol-phosphatase: CI789_04165.
Step 9: L-Histidinol => L-Histidinal. L-Histidinol + NAD+ <=> L-Histidinal + NADH + H+ (R03012, EC 1.1.1.23). Catalysed by histidinol dehydrogenase: hisD (CI789_04175).
Step 10: L-Histidinal => L-Histidine. L-Histidinal + H2O + NAD+ <=> L-Histidine + NADH + H+ (R01163, EC 1.1.1.23). Catalysed by histidinol dehydrogenase: hisD.

[Reaction sequence 5]
Step 1: Chorismate => Anthranilate. Chorismate + Ammonia <=> Anthranilate + Pyruvate + H2O (R00985, EC 4.1.3.27). Catalysed by anthranilate synthase component I: CI789_07290; anthranilate synthase component II: CI789_07285. Alternatively: Chorismate + L-Glutamine <=> Anthranilate + Pyruvate + L-Glutamate (R00986, EC 4.1.3.27). Catalysed by anthranilate synthase component I: CI789_07290; anthranilate synthase component II: CI789_07285.
Step 2: Anthranilate => N-(5-Phospho-D-ribosyl)anthranilate. N-(5-Phospho-D-ribosyl)anthranilate + Diphosphate <=> Anthranilate + 5-Phospho-alpha-D-ribose 1-diphosphate (R01073, EC 2.4.2.18). Catalysed by anthranilate phosphoribosyltransferase: trpD (CI789_07280).
Step 3: N-(5-Phospho-D-ribosyl)anthranilate <=> 1-(2-Carboxyphenylamino)-1-deoxy-D-ribulose 5-phosphate (R03509, EC 5.3.1.24). Catalysed by indole-3-glycerol phosphate synthase / phosphoribosylanthranilate isomerase: CI789_07275.
Step 4: 1-(2-Carboxyphenylamino)-1-deoxy-D-ribulose 5-phosphate => Indoleglycerol phosphate. 1-(2-Carboxyphenylamino)-1-deoxy-D-ribulose 5-phosphate <=> Indoleglycerol phosphate + CO2 + H2O (R03508, EC 4.1.1.48). Catalysed by indole-3-glycerol phosphate synthase / phosphoribosylanthranilate isomerase: CI789_07275.
Step 5: Indoleglycerol phosphate => L-Tryptophan. L-Serine + Indoleglycerol phosphate <=> L-Tryptophan + D-Glyceraldehyde 3-phosphate + H2O (R02722, EC 4.2.1.20). Catalysed by tryptophan synthase alpha chain: CI789_07265; tryptophan synthase beta chain: trpB (CI789_07270).

[Reaction sequence 6]
Step 1: Glycerone phosphate <=> D-Glyceraldehyde 3-phosphate. D-Glyceraldehyde 3-phosphate <=> Glycerone phosphate (R01015, EC 5.3.1.1). Catalysed by triosephosphate isomerase (TIM): CI789_18060.
Step 2: D-Glyceraldehyde 3-phosphate <=> 3-Phospho-D-glyceroyl phosphate. D-Glyceraldehyde 3-phosphate + Orthophosphate + NAD+ <=> 3-Phospho-D-glyceroyl phosphate + NADH + H+ (R01061, EC 1.2.1.12). Catalysed by glyceraldehyde 3-phosphate dehydrogenase (phosphorylating): gap (CI789_07055).
Step 3: 3-Phospho-D-glyceroyl phosphate <=> 3-Phospho-D-glycerate. ATP + 3-Phospho-D-glycerate <=> ADP + 3-Phospho-D-glyceroyl phosphate (R01512, EC 2.7.2.3). Catalysed by phosphoglycerate kinase: pgk (CI789_00055).
Step 4: 3-Phospho-D-glycerate <=> 2-Phospho-D-glycerate. 2-Phospho-D-glycerate <=> 3-Phospho-D-glycerate (R01518, EC 5.4.2.11). Catalysed by 2,3-bisphosphoglycerate-dependent phosphoglycerate mutase: gpmA (CI789_12150), gpmA (CI789_23020); 2,3-bisphosphoglycerate-dependent phosphoglycerate mutase: CI789_15240.
Step 5: 2-Phospho-D-glycerate <=> Phosphoenolpyruvate. 2-Phospho-D-glycerate <=> Phosphoenolpyruvate + H2O (R00658, EC 4.2.1.11). Catalysed by enolase 1/2/3: CI789_00545, CI789_23015.
Step 6: Phosphoenolpyruvate => Pyruvate. ATP + Pyruvate <=> ADP + Phosphoenolpyruvate (R00200, EC 2.7.1.40). Catalysed by pyruvate kinase: pyk (CI789_04535), pyk (CI789_06575), CI789_08975.

[Reaction sequence 7]
Step 1: L-Glutamate => N-Acetyl-L-glutamate. Acetyl-CoA + L-Glutamate <=> CoA + N-Acetyl-L-glutamate (R00259, EC 2.3.1.1). Catalysed by amino-acid N-acetyltransferase: CI789_00425.
Step 2: N-Acetyl-L-glutamate => N-Acetyl-L-glutamate 5-phosphate. ATP + N-Acetyl-L-glutamate <=> ADP + N-Acetyl-L-glutamate 5-phosphate (R02649, EC 2.7.2.8). Catalysed by acetylglutamate kinase: argB (CI789_17930).
Step 3: N-Acetyl-L-glutamate 5-phosphate => N-Acetyl-L-glutamate 5-semialdehyde. N-Acetyl-L-glutamate 5-semialdehyde + Orthophosphate + NADP+ <=> N-Acetyl-L-glutamate 5-phosphate + NADPH + H+ (R03443, EC 1.2.1.38). Catalysed by N-acetyl-gamma-glutamyl-phosphate reductase: argC (CI789_09730).
Step 4: N-Acetyl-L-glutamate 5-semialdehyde => N-Acetylornithine. N-Acetylornithine + 2-Oxoglutarate <=> N-Acetyl-L-glutamate 5-semialdehyde + L-Glutamate (R02283, EC 2.6.1.11). Catalysed by acetylornithine/N-succinyldiaminopimelate aminotransferase: CI789_20315.
Step 5: N-Acetylornithine => L-Ornithine. N-Acetylornithine + H2O <=> Acetate + L-Ornithine (R00669, EC 3.5.1.16). Catalysed by acetylornithine deacetylase: CI789_17935.

[Reaction sequence 8]
Step 1: D-Fructose 6-phosphate + D-Glyceraldehyde 3-phosphate <=> D-Erythrose 4-phosphate + D-Xylulose 5-phosphate (R01067, EC 2.2.1.1). Catalysed by transketolase: tkt (CI789_00040), tkt (CI789_01865), CI789_09310, CI789_09315.
Step 2: D-Erythrose 4-phosphate + D-Fructose 6-phosphate <=> Sedoheptulose 7-phosphate + D-Glyceraldehyde 3-phosphate. Sedoheptulose 7-phosphate + D-Glyceraldehyde 3-phosphate <=> D-Erythrose 4-phosphate + D-Fructose 6-phosphate (R08575, EC 2.2.1.2). Catalysed by transaldolase: tal (CI789_01870), tal (CI789_15175).
Step 3: Sedoheptulose 7-phosphate + D-Glyceraldehyde 3-phosphate <=> D-Ribose 5-phosphate + D-Xylulose 5-phosphate (R01641, EC 2.2.1.1). Catalysed by transketolase: tkt, CI789_09310, CI789_09315.
Step 4: D-Xylulose 5-phosphate <=> D-Ribulose 5-phosphate. D-Ribulose 5-phosphate <=> D-Xylulose 5-phosphate (R01529, EC 5.1.3.1). Catalysed by ribulose-phosphate 3-epimerase: rpe (CI789_05870), CI789_20275, rpe (CI789_22810).
Step 5: D-Ribulose 5-phosphate <=> D-Ribose 5-phosphate. D-Ribose 5-phosphate <=> D-Ribulose 5-phosphate (R01056, EC 5.3.1.6). Catalysed by ribose 5-phosphate isomerase A: CI789_00085; ribose 5-phosphate isomerase B: rpiB (CI789_01875).

[Reaction sequence 9]
Step 1: 3-Phospho-D-glycerate <=> 3-Phosphonooxypyruvate. 3-Phospho-D-glycerate + NAD+ <=> 3-Phosphonooxypyruvate + NADH + H+ (R01513, EC 1.1.1.95). Catalysed by D-3-phosphoglycerate dehydrogenase / 2-oxoglutarate reductase: CI789_00090, CI789_21460.
Step 2: 3-Phosphonooxypyruvate <=> O-Phospho-L-serine. O-Phospho-L-serine + 2-Oxoglutarate <=> 3-Phosphonooxypyruvate + L-Glutamate (R04173, EC 2.6.1.52). Catalysed by phosphoserine aminotransferase: CI789_11135.
Step 3: O-Phospho-L-serine => L-Serine. O-Phospho-L-serine + H2O <=> L-Serine + Orthophosphate (R00582, EC 3.1.3.3). Catalysed by phosphoserine phosphatase: serB (CI789_15350).

[Reaction sequence 10]
Step 1: Chorismate <=> Prephenate (R01715, EC 5.4.99.5). Catalysed by chorismate mutase: CI789_09915; chorismate mutase / prephenate dehydratase: CI789_00970; chorismate mutase / prephenate dehydrogenase: tyrA (CI789_00955).
Step 2: Prephenate => Phenylpyruvate. Prephenate <=> Phenylpyruvate + H2O + CO2 (R01373, EC 4.2.1.51). Catalysed by chorismate mutase / prephenate dehydratase: CI789_00970.
Step 3: Phenylpyruvate => L-Phenylalanine. L-Phenylalanine + 2-Oxoglutarate <=> Phenylpyruvate + L-Glutamate (R00694, EC 2.6.1.1, 2.6.1.57, 2.6.1.9). Catalysed by aspartate aminotransferase: CI789_05450; aspartate aminotransferase: CI789_11035; histidinol-phosphate aminotransferase: CI789_04170; aromatic-amino-acid transaminase: CI789_17060.

[Reaction sequence 11]
Step 1: Chorismate => Prephenate. Reaction R01715 (CI789_09915, CI789_00970, tyrA), as in step 1 of reaction sequence 10.
Step 2: Prephenate => 3-(4-Hydroxyphenyl)pyruvate. Prephenate + NAD+ <=> 3-(4-Hydroxyphenyl)pyruvate + CO2 + NADH + H+ (R01728, EC 1.3.1.12). Catalysed by chorismate mutase / prephenate dehydrogenase: tyrA.
Step 3: 3-(4-Hydroxyphenyl)pyruvate => L-Tyrosine. L-Tyrosine + 2-Oxoglutarate <=> 3-(4-Hydroxyphenyl)pyruvate + L-Glutamate (R00734, EC 2.6.1.1, 2.6.1.57, 2.6.1.9). Catalysed by aspartate aminotransferase: CI789_05450; aspartate aminotransferase: CI789_11035; histidinol-phosphate aminotransferase: CI789_04170; aromatic-amino-acid transaminase: CI789_17060.

[Reaction sequence 12]
Step 1: Oxaloacetate + Acetyl-CoA => Citrate. Citrate + CoA <=> Acetyl-CoA + H2O + Oxaloacetate (R00351, EC 2.3.3.1). Catalysed by citrate synthase: CI789_12350.
Step 2: Citrate => Isocitrate. Citrate <=> cis-Aconitate + H2O (R01325, EC 4.2.1.3). Catalysed by aconitate hydratase: acnA (CI789_07370); aconitate hydratase 2 / 2-methylisocitrate dehydratase: acnB (CI789_14650). Then: Isocitrate <=> cis-Aconitate + H2O (R01900, EC 4.2.1.3). Catalysed by aconitate hydratase: acnA; aconitate hydratase 2 / 2-methylisocitrate dehydratase: acnB. Alternatively: Citrate <=> Isocitrate (R01324, EC 4.2.1.3). Catalysed by aconitate hydratase: acnA; aconitate hydratase 2 / 2-methylisocitrate dehydratase: acnB.
Step 3: Isocitrate => 2-Oxoglutarate. Isocitrate + NADP+ <=> Oxalosuccinate + NADPH + H+ (R01899, EC 1.1.1.42). Catalysed by isocitrate dehydrogenase: CI789_09995. Then: Oxalosuccinate <=> 2-Oxoglutarate + CO2 (R00268, EC 1.1.1.42). Catalysed by isocitrate dehydrogenase: CI789_09995. Alternatively: Isocitrate + NADP+ <=> 2-Oxoglutarate + CO2 + NADPH + H+ (R00267, EC 1.1.1.42). Catalysed by isocitrate dehydrogenase: CI789_09995.

[Reaction sequence 13]
Step 1: L-Glutamate => L-Glutamyl 5-phosphate. ATP + L-Glutamate <=> ADP + L-Glutamyl 5-phosphate (R00239, EC 2.7.2.11). Catalysed by glutamate 5-kinase: CI789_14030.
Step 2: L-Glutamyl 5-phosphate => L-Glutamate 5-semialdehyde. L-Glutamate 5-semialdehyde + Orthophosphate + NADP+ <=> L-Glutamyl 5-phosphate + NADPH + H+ (R03313, EC 1.2.1.41). Catalysed by glutamate-5-semialdehyde dehydrogenase: proA (CI789_14025).
Step 3: L-Glutamate 5-semialdehyde => (S)-1-Pyrroline-5-carboxylate. L-Glutamate 5-semialdehyde <=> (S)-1-Pyrroline-5-carboxylate + H2O (R03314). Non-enzymatic.
Step 4: (S)-1-Pyrroline-5-carboxylate => L-Proline. L-Proline + NADP+ <=> (S)-1-Pyrroline-5-carboxylate + NADPH + H+ (R01251, EC 1.5.1.2). Catalysed by pyrroline-5-carboxylate reductase: CI789_13825.

[Reaction sequence 14]
Step 1: Carbamoyl phosphate + L-Ornithine => L-Citrulline. Carbamoyl phosphate + L-Ornithine <=> Orthophosphate + L-Citrulline (R01398, EC 2.1.3.3). Catalysed by ornithine carbamoyltransferase: argF (CI789_21305).
Step 2: L-Citrulline + L-Aspartate => N-(L-Arginino)succinate. ATP + L-Citrulline + L-Aspartate <=> AMP + Diphosphate + N-(L-Arginino)succinate (R01954, EC 6.3.4.5). Catalysed by argininosuccinate synthase: CI789_17925.
Step 3: N-(L-Arginino)succinate => L-Arginine + Fumarate. N-(L-Arginino)succinate <=> Fumarate + L-Arginine (R01086, EC 4.3.2.1). Catalysed by argininosuccinate lyase: argH (CI789_17920).

[Reaction sequence 15]
Step 1: L-Serine => O-Acetyl-L-serine. L-Serine + Acetyl-CoA <=> O-Acetyl-L-serine + CoA (R00586, EC 2.3.1.30). Catalysed by serine O-acetyltransferase: CI789_18155.
Step 2: O-Acetyl-L-serine + Hydrogen sulfide => L-Cysteine. O-Acetyl-L-serine + Hydrogen sulfide <=> L-Cysteine + Acetate (R00897, EC 2.5.1.47). Catalysed by cysteine synthase: cysK (CI789_02005), CI789_04605.

[Reaction sequence 16 (genes listed for only part of it)]
Step 1: Phosphoenolpyruvate + D-Erythrose 4-phosphate => 2-Dehydro-3-deoxy-D-arabino-heptonate 7-phosphate. Phosphoenolpyruvate + D-Erythrose 4-phosphate + H2O <=> 2-Dehydro-3-deoxy-D-arabino-heptonate 7-phosphate + Orthophosphate (R01826, EC 2.5.1.54). Catalysed by 3-deoxy-7-phosphoheptulonate synthase: CI789_00950, CI789_09055, CI789_12155.
Step 2: 2-Dehydro-3-deoxy-D-arabino-heptonate 7-phosphate => 3-Dehydroquinate. 2-Dehydro-3-deoxy-D-arabino-heptonate 7-phosphate <=> 3-Dehydroquinate + Orthophosphate (R03083, EC 4.2.3.4). Catalysed by 3-dehydroquinate synthase: CI789_20260.
Step 3: 3-Dehydroquinate => 3-Dehydroshikimate. 3-Dehydroquinate <=> 3-Dehydroshikimate + H2O (R03084, EC 4.2.1.10). Catalysed by 3-dehydroquinate dehydratase II: aroQ (CI789_20780).
Step 4: 3-Dehydroshikimate => Shikimate. Shikimate + NADP+ <=> 3-Dehydroshikimate + NADPH + H+ (R02413, EC 1.1.1.25). Catalysed by shikimate dehydrogenase: CI789_20670.
Step 5: Shikimate => Shikimate 3-phosphate. ATP + Shikimate <=> ADP + Shikimate 3-phosphate (R02412, EC 2.7.1.71). Catalysed by shikimate kinase: CI789_13810, CI789_20255.
Step 6: Shikimate 3-phosphate => 5-O-(1-Carboxyvinyl)-3-phosphoshikimate. Reaction R03460. No gene is listed for this step.
Step 7: 5-O-(1-Carboxyvinyl)-3-phosphoshikimate => Chorismate. 5-O-(1-Carboxyvinyl)-3-phosphoshikimate <=> Chorismate + Orthophosphate (R01714, EC 4.2.3.5). Catalysed by chorismate synthase: CI789_02965.

[Reaction sequence 17 (genes listed for only part of it)]
Step 1: D-Ribulose 5-phosphate + Formaldehyde <=> D-arabino-Hex-3-ulose 6-phosphate. Reaction R05338. No gene is listed for this step.
Step 2: D-arabino-Hex-3-ulose 6-phosphate <=> D-Fructose 6-phosphate (R05339, EC 5.3.1.27). Catalysed by 6-phospho-3-hexuloisomerase: CI789_05880, CI789_22800.
Step 3: D-Fructose 6-phosphate <=> D-Fructose 1,6-bisphosphate. ATP + D-Fructose 6-phosphate <=> ADP + D-Fructose 1,6-bisphosphate (R00756, EC 2.7.1.11). Catalysed by 6-phosphofructokinase 1: pfkA (CI789_18125).
Step 4: D-Fructose 1,6-bisphosphate <=> D-Glyceraldehyde 3-phosphate. D-Fructose 1,6-bisphosphate <=> Glycerone phosphate + D-Glyceraldehyde 3-phosphate (R01068, EC 4.1.2.13). Catalysed by fructose-bisphosphate aldolase, class II: CI789_00060, CI789_21800, CI789_21805; fructose-bisphosphate aldolase, class I: CI789_03875.

[Reaction sequence 18 (genes listed for only part of it)]
Step 1: Pyruvate => (R)-2-Methylmalate. Reaction R07399. No gene is listed for this step.
Step 2: (R)-2-Methylmalate => 2-Methylmaleate. (R)-2-Methylmalate <=> 2-Methylmaleate + H2O (R03896, EC 4.2.1.35). Catalysed by 3-isopropylmalate/(R)-2-methylmalate dehydratase large subunit: leuC (CI789_14965), CI789_16590; 3-isopropylmalate/(R)-2-methylmalate dehydratase small subunit: leuD (CI789_14970).
Step 3: 2-Methylmaleate => D-erythro-3-Methylmalate. 2-Methylmaleate + H2O <=> D-erythro-3-Methylmalate (R03898, EC 4.2.1.35). Catalysed by 3-isopropylmalate/(R)-2-methylmalate dehydratase large subunit: leuC, CI789_16590; 3-isopropylmalate/(R)-2-methylmalate dehydratase small subunit: leuD.
Step 4: D-erythro-3-Methylmalate => 2-Oxobutanoate. 2-Oxobutanoate + CO2 + NADH + H+ <=> D-erythro-3-Methylmalate + NAD+ (R00994, EC 1.1.1.85). Catalysed by 3-isopropylmalate dehydrogenase: leuB (CI789_14960).

[Reaction sequence 19 (genes listed for only part of it)]
Step 1: L-Methionine => S-Adenosyl-L-methionine. Orthophosphate + Diphosphate + S-Adenosyl-L-methionine <=> ATP + L-Methionine + H2O (R00177, EC 2.5.1.6). Catalysed by S-adenosylmethionine synthetase: metK (CI789_00020).
Step 2: S-Adenosyl-L-methionine => S-Adenosyl-L-homocysteine. Reaction R10404. No gene is listed for this step.
Step 3: S-Adenosyl-L-homocysteine => S-Ribosyl-L-homocysteine. S-Adenosyl-L-homocysteine + H2O <=> S-Ribosyl-L-homocysteine + Adenine (R00194, EC 3.2.2.9). Catalysed by adenosylhomocysteine nucleosidase: mtnN (CI789_14495).
Step 4: S-Ribosyl-L-homocysteine => L-Homocysteine. S-Ribosyl-L-homocysteine <=> (S)-4,5-Dihydroxypentane-2,3-dione + L-Homocysteine (R01291, EC 4.4.1.21). Catalysed by S-ribosylhomocysteine lyase: CI789_00875.
Step 5: L-Homocysteine => L-Cystathionine. Reaction R10305. No gene is listed for this step.
Step 6: L-Cystathionine => L-Cysteine. Reaction R01001. No gene is listed for this step.

[Further reactions]
- N-Acetyl-L-citrulline => L-Citrulline. N-Acetyl-L-citrulline + H2O <=> Acetate + L-Citrulline (R09107, EC 3.5.1.16). Catalysed by acetylornithine deacetylase: CI789_17935.
- L-Threonine => 2-Oxobutanoate. L-Threonine <=> 2-Oxobutanoate + Ammonia (R00996, EC 4.3.1.19). Catalysed by threonine dehydratase: ilvA (CI789_17805), CI789_23735; L-serine/L-threonine ammonia-lyase: CI789_13985.
- O-Phospho-L-homoserine => L-Threonine. O-Phospho-L-homoserine + H2O <=> L-Threonine + Orthophosphate (R01466, EC 4.2.3.1). Catalysed by threonine synthase: CI789_15195.
- Prephenate => L-Arogenate. Oxaloacetate + L-Arogenate <=> L-Aspartate + Prephenate (R01731, EC 2.6.1.57). Catalysed by aromatic-amino-acid transaminase: CI789_17060.
- L-Arogenate => L-Phenylalanine. L-Arogenate <=> L-Phenylalanine + H2O + CO2 (R00691, EC 4.2.1.51). Catalysed by chorismate mutase / prephenate dehydratase: CI789_00970.
- D-Ribose 5-phosphate => 5-Phospho-alpha-D-ribose 1-diphosphate. ATP + D-Ribose 5-phosphate <=> AMP + 5-Phospho-alpha-D-ribose 1-diphosphate (R01049, EC 2.7.6.1). Catalysed by ribose-phosphate pyrophosphokinase: CI789_09465, CI789_20385.
- L-Aspartate 4-semialdehyde => L-2,4-Diaminobutanoate. L-Glutamate + L-Aspartate 4-semialdehyde <=> 2-Oxoglutarate + L-2,4-Diaminobutanoate (R06977, EC 2.6.1.76). Catalysed by diaminobutyrate-2-oxoglutarate transaminase: CI789_21860.
- 3-Methyl-2-oxobutanoic acid => alpha-Isopropylmalate. alpha-Isopropylmalate + CoA <=> Acetyl-CoA + 3-Methyl-2-oxobutanoic acid + H2O (R01213, EC 2.3.3.13). Catalysed by 2-isopropylmalate synthase: CI789_14955, leuA (CI789_16710).
- alpha-Isopropylmalate => (2R,3S)-3-Isopropylmalate. (2R,3S)-3-Isopropylmalate <=> alpha-Isopropylmalate (R10170, EC 4.2.1.33). Catalysed by 3-isopropylmalate/(R)-2-methylmalate dehydratase large subunit: leuC, CI789_16590; 3-isopropylmalate/(R)-2-methylmalate dehydratase small subunit: leuD.
- (2R,3S)-3-Isopropylmalate => 4-Methyl-2-oxopentanoate. (2R,3S)-3-Isopropylmalate + NAD+ <=> 4-Methyl-2-oxopentanoate + CO2 + NADH + H+ (R10052, EC 1.1.1.85). Catalysed by 3-isopropylmalate dehydrogenase: leuB.
- L-Aspartate <=> Oxaloacetate. L-Aspartate + 2-Oxoglutarate <=> Oxaloacetate + L-Glutamate (R00355, EC 2.6.1.1). Catalysed by aspartate aminotransferase: CI789_05450; aspartate aminotransferase: CI789_11035.
- L-Aspartate => L-Asparagine. ATP + L-Aspartate + L-Glutamine + H2O <=> AMP + Diphosphate + L-Asparagine + L-Glutamate (R00578, EC 6.3.5.4). Catalysed by asparagine synthase (glutamine-hydrolysing): CI789_05485, asnB (CI789_12510).
- L-Glutamate => L-Glutamine. ATP + L-Glutamate + Ammonia <=> ADP + Orthophosphate + L-Glutamine (R00253, EC 6.3.1.2). Catalysed by glutamine synthetase: glnA (CI789_18490).
- L-Glutamine => L-Glutamate. 2 L-Glutamate + NADP+ <=> L-Glutamine + 2-Oxoglutarate + NADPH + H+ (R00114, EC 1.4.1.13). Catalysed by glutamate synthase (NADPH) large chain: CI789_20945.
- L-Threonine <=> Glycine. L-Threonine <=> Glycine + Acetaldehyde (R00751, EC 4.1.2.48). Catalysed by threonine aldolase: CI789_11265.
- Glycine <=> L-Serine. 5,10-Methylenetetrahydrofolate + Glycine + H2O <=> Tetrahydrofolate + L-Serine (R00945, EC 2.1.2.1). Catalysed by glycine hydroxymethyltransferase: CI789_01405, CI789_05465.
- L-Serine => Pyruvate. L-Serine <=> Pyruvate + Ammonia (R00220, EC 4.3.1.17, 4.3.1.19). Catalysed by L-serine dehydratase: CI789_06905; threonine dehydratase: ilvA, CI789_23735; L-serine/L-threonine ammonia-lyase: CI789_13985.
- 2-Oxoglutarate <=> L-Glutamate. L-Alanine + 2-Oxoglutarate <=> Pyruvate + L-Glutamate (R00258, EC 2.6.1.2). Catalysed by alanine-synthesizing transaminase: CI789_03285.
- (S)-1-Pyrroline-5-carboxylate => L-Proline. L-Proline + NAD+ <=> (S)-1-Pyrroline-5-carboxylate + NADH + H+ (R01248, EC 1.5.1.2). Catalysed by pyrroline-5-carboxylate reductase: CI789_13825.
- O-Phospho-L-serine => L-Cysteine. O-Phospho-L-serine + Hydrogen sulfide <=> L-Cysteine + Orthophosphate (R07274, EC 2.5.1.47). Catalysed by cysteine synthase: cysK, CI789_04605.
- O-Acetyl-L-serine => S-Sulfo-L-cysteine. O-Acetyl-L-serine + Thiosulfate <=> S-Sulfo-L-cysteine + Acetate (R03132, EC 2.5.1.144). Catalysed by S-sulfo-L-cysteine synthase (O-acetyl-L-serine-dependent): CI789_01965.
- L-Histidinol => L-Histidine. L-Histidinol + 2 NAD+ + H2O <=> L-Histidine + 2 NADH + 2 H+ (R01158, EC 1.1.1.23). Catalysed by histidinol dehydrogenase: hisD.
- L-Leucine <=> 4-Methyl-2-oxopentanoate. L-Leucine + 2-Oxoglutarate <=> 4-Methyl-2-oxopentanoate + L-Glutamate (R01090, EC 2.6.1.42). Catalysed by branched-chain amino acid aminotransferase: CI789_17815.

This pathway is Biosynthesis of amino acids - Erwinia persicina.
KEGG pathway epe01230
Class: Pathway map

[Modules complete in this genome]
- Valine/isoleucine biosynthesis, pyruvate => valine / 2-oxobutanoate => isoleucine (M00019)
- Serine biosynthesis, glycerate-3P => serine (M00020)
- Cysteine biosynthesis, serine => cysteine (M00021)
- Tryptophan biosynthesis, chorismate => tryptophan (M00023)
- Phenylalanine biosynthesis, chorismate => phenylpyruvate => phenylalanine (M00024)
- Tyrosine biosynthesis, chorismate => HPP => tyrosine (M00025)
- Histidine biosynthesis, PRPP => histidine (M00026)
- Ornithine biosynthesis, glutamate => ornithine (M00028)
- Citrate cycle, first carbon oxidation, oxaloacetate => 2-oxoglutarate (M00010)
- Glycolysis, core module involving three-carbon compounds (M00002)
- PRPP biosynthesis, ribose-5P => PRPP (M00005)
- Pentose phosphate pathway, non-oxidative phase, fructose-6P => ribose-5P (M00007)
- Proline biosynthesis, glutamate => proline (M00015)
- Lysine biosynthesis, succinyl-DAP pathway, aspartate => lysine (M00016)
- Methionine biosynthesis, aspartate => homoserine => methionine (M00017)
- Threonine biosynthesis, aspartate => homoserine => threonine (M00018)
- Isoleucine biosynthesis, threonine => 2-oxobutanoate => isoleucine (M00570)
- Leucine biosynthesis, 2-oxoisovalerate => 2-oxoisocaproate (M00432)
- Arginine biosynthesis, ornithine => arginine (M00844)
